iEaed (maureencarey/paradigm): Oxidative Phosphorylation
Organism: an organism or community that the file does not name
7 reactions.
The model file names no subsystems; reactions are grouped by the subsystem or pathway that their identifiers have in BiGG, VMH, KEGG or MetaCyc, so a group may be only a fragment of its pathway.

- Glycerol 3-phosphate + Menaquinone 8 → Dihydroxyacetone phosphate + Menaquinol 8 in the cytoplasm. Glycerol-3-phosphate dehydrogenase (menaquinone-8), no gene assigned.
- Glycerol 3-phosphate + Ubiquinone-8 → Dihydroxyacetone phosphate + Ubiquinol-8 in the cytoplasm. Glycerol-3-phosphate dehydrogenase (ubiquinone-8), no gene assigned.
- ATP [cytoplasm] + Calcium [extracellular] + H2O [cytoplasm] → ADP [cytoplasm] + Calcium [cytoplasm] + H+ [cytoplasm] + Phosphate [cytoplasm]. Calcium transport via ABC system (EC 3.6.3.8), no gene assigned.
- 2-Demethylmenaquinone 8 + Glycerol 3-phosphate → 2-Demethylmenaquinol 8 + Dihydroxyacetone phosphate in the cytoplasm. Glycerol-3-phosphate dehydrogenase (demethylmenaquinone-8) (EC 1.1.99.5), no gene assigned.
- ADP [cytoplasm] + 4 H+ [extracellular] + Phosphate [cytoplasm] → ATP [cytoplasm] + H2O [cytoplasm] + 3 H+ [cytoplasm]. ATP synthase (four protons for one ATP) (EC 3.6.3.14), no gene assigned.
- H2O + Diphosphate → 2 Phosphate in the cytoplasm. Inorganic diphosphatase (EC 3.6.1.1), no gene assigned.
- H2O + Diphosphate → 2 Phosphate in the cytoplasm. Inorganic pyrophosphatase (EC 3.6.1.1), no gene assigned.